One subsystem of AGORA2 Staphylococcus aureus M0580, a genome-scale metabolic model of Staphylococcus aureus M0580, version 2.01: 67 reactions and 30 genes.

reaction | equation | compartment | EC | gene rule | PMID
2,3-Cyclic UMP 3-nucleotidohydrolase | 2,3-cyclic UMP(1-) + H2O -> 3-UMP(2-) + H+ | cytosol | 3.1.4.16 | U1Y_RS13915 or U1Y_RS04600 | -
2,3-Cyclic CMP 3-nucleotidohydrolase | 2,3-Cyclic CMP + H2O -> 3-cmp + H+ | cytosol | 3.1.4.16 | U1Y_RS13915 or U1Y_RS04600 | -
2,3-Cyclic AMP 3-nucleotidohydrolase | 2,3-Cyclic AMP + H2O -> 3-AMP(2-) + H+ | cytosol | 3.1.4.16 | U1Y_RS04600 or U1Y_RS13915 | -
2,3-Cyclic GMP 3-nucleotidohydrolase | 2,3-Cyclic GMP + H2O -> 3-GMP + H+ | cytosol | 3.1.4.16 | U1Y_RS04600 or U1Y_RS13915 | -
Adenylate Kinase | AMP + ATP <-> 2 ADP | cytosol | 2.7.4.3 | 1158688.3.1347_17.peg | -
adenylate kinase (Inorganic triphosphate) | AMP + triphosphate(5-) <-> ADP + Diphosphate | cytosol | 2.7.4.3 | U1Y_RS10875 | -
Adentylate Kinase (GTP) | AMP + GTP <-> ADP + GDP | cytosol | 2.7.4.10, 2.7.4.4 | 1158688.3.1347_17.peg | -
Adenylate Cyclase | ATP -> 3,5-cyclic AMP(1-) + Diphosphate | cytosol | 4.6.1.1 | U1Y_RS04500 or U1Y_RS04500 | -
ADPribose Diphosphatase | ADPribose + H2O -> AMP + 2 H+ + alpha-D-Ribose 5-phosphate | cytosol | 3.6.1.13 | U1Y_RS06935 | -
3, 5-Bisphosphate Nucleotidase | H2O + adenosine 3,5-bismonophosphate(4-) -> AMP + phosphate | cytosol | 3.1.3.7, 3.1.3.97 | - | -
ATPcytidine 5-Phosphotransferase | ATP + Cytidine -> ADP + CMP + H+ | cytosol | 2.7.1.213, 2.7.1.48 | U1Y_RS07485 | -
cytidine kinase (GTP) | Cytidine + GTP -> CMP + GDP + H+ | cytosol | 2.7.1.213, 2.7.1.48 | U1Y_RS07485 | -
Cytidylate Kinase (CMP) | ATP + CMP <-> ADP + CDP | cytosol | 2.7.4.14, 2.7.4.25 | U1Y_RS06830 | -
adenylate kinase (CTP) | AMP + CTP <-> ADP + CDP | cytosol | - | 1158688.3.1347_17.peg | -
Nucleoside-Diphosphate Kinase (ATP:CDP) | ATP + CDP <-> ADP + CTP | cytosol | 2.7.4.6 | U1Y_RS06790 | -
ribonucleoside-triphosphate reductase (CTP) | CTP + Reduced thioredoxin -> dCTP + H2O + Oxidized thioredoxin | cytosol | 1.17.4.2 | U1Y_RS12775 | -
adenylate kinase (dCTP) | AMP + dCTP <-> ADP + dCDP | cytosol | - | 1158688.3.1347_17.peg | -
Cytidylate Kinase (dCMP) | ATP + dCMP <-> ADP + dCDP | cytosol | 2.7.4.13, 2.7.4.14, 2.7.4.25 | U1Y_RS06830 | -
Nucleoside-Diphosphate Kinase (ATP:dCDP) | ATP + dCDP <-> ADP + dCTP | cytosol | 2.7.4.6 | U1Y_RS06790 | -
Ribonucleoside-Diphosphate Reductase (CDP) | CDP + Reduced thioredoxin -> dCDP + H2O + Oxidized thioredoxin | cytosol | 1.17.4.1 | U1Y_RS16720 and U1Y_RS16725 and U1Y_RS16715 | -
Deoxyuridine Kinase (ATP:Deoxyuridine) | ATP + Deoxyuridine -> ADP + dUMP + H+ | cytosol | 2.7.1.145, 2.7.1.21 | U1Y_RS10335 | -
Thymidylate Synthase | dUMP + 5,10-Methylenetetrahydrofolate -> 7,8-Dihydrofolate + dTMP | cytosol | 2.1.1.45 | 1158688.3.513_20.peg | -
DTMP Kinase | ATP + dTMP -> ADP + dTDP | cytosol | 2.7.4.12, 2.7.4.13, 2.7.4.9 | U1Y_RS15435 | -
adenylate kinase (dTTP) | AMP + dTTP <-> ADP + dTDP | cytosol | - | 1158688.3.1347_17.peg | -
Nucleoside-Diphosphate Kinase (ATP:dTDP) | ATP + dTDP <-> ADP + dTTP | cytosol | 2.7.4.6 | U1Y_RS06790 | -
Deoxyuridine Phosphorylase | Deoxyuridine + phosphate <-> 2-Deoxy-D-ribose 1-phosphate + uracil | cytosol | 2.4.2.1, 2.4.2.2, 2.4.2.3, 2.4.2.4 | (U1Y_RS10430 or U1Y_RS13870) or U1Y_RS10420 | -
Inosine hydrolase | H2O + Inosine -> Hypoxanthine + D-ribose | cytosol | 3.2.2.8 | U1Y_RS14395 | -
Nucleoside-Diphosphate Kinase (ATP:GDP) | ATP + GDP <-> ADP + GTP | cytosol | 2.7.4.6 | U1Y_RS06790 | -
Nucleoside-Diphosphate Kinase (ATP:UDP) | ATP + UDP <-> ADP + UTP | cytosol | 2.7.4.6 | 1158688.3.553_16.peg | -
CTP Synthase (NH3) | ATP + Ammonium + UTP -> ADP + CTP + 2 H+ + phosphate | cytosol | 6.3.4.2 | U1Y_RS10375 | -
UTPcytidine 5-phosphotransferase | Cytidine + UTP -> CMP + H+ + UDP | cytosol | 2.7.1.48 | U1Y_RS07485 | -
ribonucleoside-triphosphate reductase (UTP) | Reduced thioredoxin + UTP -> dUTP + H2O + Oxidized thioredoxin | cytosol | 1.17.4.2 | U1Y_RS12775 | -
adenylate kinase (dUTP) | AMP + dUTP <-> ADP + dUDP | cytosol | - | 1158688.3.1347_17.peg | -
Nucleoside-Diphosphate Kinase (ATP:dUDP) | ATP + dUDP <-> ADP + dUTP | cytosol | 2.7.4.6 | U1Y_RS06790 | -
Uridine triphosphate:AMP phosphotransferase | AMP + UTP <-> ADP + UDP | cytosol | 2.7.4.10 | 1158688.3.1347_17.peg | -
5-Nucleotidase (AMP) | AMP + H2O -> Adenosine + phosphate | cytosol | 3.1.3.5 | U1Y_RS13375 | -
Purine-Nucleoside Phosphorylase (Adenosine) | Adenosine + phosphate <-> Adenine + alpha-D-Ribose 1-phosphate | cytosol | 2.4.2.1 | U1Y_RS10430 or U1Y_RS13870 | -
Purine-Nucleoside Phosphorylase (Xanthosine) | phosphate + xanthosine <-> alpha-D-Ribose 1-phosphate + Xanthine | cytosol | 2.4.2.-, 2.4.2.1 | U1Y_RS10430 or U1Y_RS13870 | -
Ribonucleoside-Diphosphate Reductase (ADP) | ADP + Reduced thioredoxin -> dADP + H2O + Oxidized thioredoxin | cytosol | 1.17.4.1 | U1Y_RS16715 and U1Y_RS16725 and U1Y_RS16720 | -
adenylate kinase (dATP) | AMP + dATP <-> ADP + dADP | cytosol | - | 1158688.3.1347_17.peg | -
guanylate kinase (GMPdATP) | dATP + GMP <-> dADP + GDP | cytosol | 2.7.4.8 | U1Y_RS05515 | -
Nucleoside-Diphosphate Kinase (ATP:dADP) | ATP + dADP <-> ADP + dATP | cytosol | 2.7.4.6 | U1Y_RS06790 | -
ATP:AMP Phosphotransferase Ec:2.7.4.11 | ATP + dAMP(2-) <-> ADP + dADP | cytosol | 2.7.4.11 | U1Y_RS10875 | -
Ribonucleoside-Diphosphate Reductase (GDP) | GDP + Reduced thioredoxin -> dGDP + H2O + Oxidized thioredoxin | cytosol | 1.17.4.1 | U1Y_RS16720 and U1Y_RS16715 and U1Y_RS16725 | -
adenylate kinase (dGTP) | AMP + dGTP <-> ADP + dGDP | cytosol | - | 1158688.3.1347_17.peg | -
Deoxyguanylate Kinase (dGMP:ATP) | ATP + dGMP <-> ADP + dGDP | cytosol | 2.7.4.12, 2.7.4.13, 2.7.4.8 | U1Y_RS05515 | -
Nucleoside-Diphosphate Kinase (ATP:dGDP) | ATP + dGDP <-> ADP + dGTP | cytosol | 2.7.4.6 | U1Y_RS06790 | -
Ribonucleoside-Diphosphate Reductase (UDP) | Reduced thioredoxin + UDP -> dUDP + H2O + Oxidized thioredoxin | cytosol | 1.17.4.1 | U1Y_RS16720 and U1Y_RS16725 and U1Y_RS16715 | -
ribonucleoside-triphosphate reductase (ATP) | ATP + Reduced thioredoxin -> dATP + H2O + Oxidized thioredoxin | cytosol | 1.17.4.2 | U1Y_RS12775 | -
ribonucleoside-triphosphate reductase (GTP) | GTP + Reduced thioredoxin -> dGTP + H2O + Oxidized thioredoxin | cytosol | 1.17.4.2 | U1Y_RS12775 | -
Thymidine Kinase (ATP:Thymidine) | ATP + Thymidine -> ADP + dTMP + H+ | cytosol | 2.7.1.145, 2.7.1.21 | U1Y_RS10335 | -
uridylate kinase (UMP) | ATP + UMP -> ADP + UDP | cytosol | 2.7.4.22 | - | -
Adenylosuccinate Synthase | L-aspartate + GTP + IMP -> N6-(1,2-Dicarboxyethyl)-AMP + GDP + 2 H+ + phosphate | cytosol | 6.3.4.4 | 1158688.3.1843.peg | -
ITPcytidine 5-phosphotransferase | Cytidine + ITP(3-) -> CMP + H+ + IDP(3-) | cytosol | 2.7.4.14 | U1Y_RS06830 | -
Nucleoside-Diphosphate Kinase (ATP:IDP) | ATP + IDP(3-) <-> ADP + ITP(3-) | cytosol | 2.7.4.6 | U1Y_RS06790 | -
Deoxyadenosine Kinase | ATP + 2-deoxyadenosine -> ADP + dAMP(2-) + H+ | cytosol | 2.7.1.145, 2.7.1.74, 2.7.1.76 | (U1Y_RS15870 or U1Y_RS15875) and (U1Y_RS15875 or U1Y_RS15870) | -
5-Nucleotidase (dAMP) | dAMP(2-) + H2O -> 2-deoxyadenosine + phosphate | cytosol | 3.1.3.5, 3.1.3.89 | U1Y_RS13375 | -
Guanylate Kinase (GMP:ATP) | ATP + GMP <-> ADP + GDP | cytosol | 2.7.4.8 | U1Y_RS05515 | -
GMP Reductase | GMP + 2 H+ + NADPH -> IMP + NADP+ + Ammonium | cytosol | 1.7.1.7 | 1158688.3.425.peg | -
IMP Dehydrogenase | H2O + IMP + NAD+ -> H+ + NADH + Xanthosine 5-phosphate | cytosol | 1.1.1.205 | 1158688.3.2208_21.peg | -
GMP Synthase | ATP + L-glutamine + H2O + Xanthosine 5-phosphate -> AMP + L-glutamate + GMP + 2 H+ + Diphosphate | cytosol | 6.3.5.2 | 1158688.3.2207_17.peg | -
5-Nucleotidase (GMP) | GMP + H2O -> Guanosine + phosphate | cytosol | 3.1.3.5 | U1Y_RS13375 | -
Guanosine ribohydrolase | Guanosine + H2O -> Guanine + D-ribose | cytosol | 3.2.2.1 | U1Y_RS14395 | -
5-Nucleotidase (XMP) | H2O + Xanthosine 5-phosphate -> phosphate + xanthosine | cytosol | 3.1.3.5 | U1Y_RS13375 | -
Xanthosine hydrolase | H2O + xanthosine -> D-ribose + Xanthine | cytosol | 3.2.2.8 | U1Y_RS14395 | -
5-Nucleotidase (dGMP) | dGMP + H2O -> Deoxyguanosine + phosphate | cytosol | 3.1.3.5, 3.1.3.89 | U1Y_RS13375 | -
ATP:Deoxyguanosine 5-Phosphotransferase | ATP + Deoxyguanosine -> ADP + dGMP + H+ | cytosol | 2.7.1.113 | (U1Y_RS15870 or U1Y_RS15875) and (U1Y_RS15875 or U1Y_RS15870) | -

Subsystem: Nucleotide interconversion